AGORA2 Salmonella enterica subsp enterica serovar Enteritidis str CDC 2010K 1575: Fatty acid oxidation
Organism: Salmonella enterica subsp enterica serovar Enteritidis str CDC 2010K 1575
10 reactions and 7 genes.

- Acetyl-CoA + Butanoyl-CoA ⇌ 3-Oxohexanoyl-CoA + CoA in the cytosol. acetyl-CoA C-acyltransferase (butanoyl-CoA) (r) (EC 2.3.1.16), encoded by (SEEE1575_RS27785 or SEEE1575_RS42825) or (SEEE1575_RS34825 or SEEE1575_RS42825 or SEEE1575_RS27785). MetaNetX MNXR343.
- Acetyl-CoA + Hexanoyl-CoA (n-C6:0CoA) ⇌ 3-Oxooctanoyl-CoA + CoA in the cytosol. acetyl-CoA C-acyltransferase (hexanoyl-CoA) (r) (EC 2.3.1.16), encoded by SEEE1575_RS42825 or SEEE1575_RS27785. MetaNetX MNXR344.
- Acetyl-CoA + Octanoyl-CoA (n-C8:0CoA) ⇌ 3-Oxodecanoyl-CoA + CoA in the cytosol. acetyl-CoA C-acyltransferase (octanoyl-CoA) (r) (EC 2.3.1.16), encoded by SEEE1575_RS27785 or SEEE1575_RS42825. MetaNetX MNXR345.
- Acetyl-CoA + Decanoyl-CoA (n-C10:0CoA) ⇌ 3-Oxododecanoyl-CoA + CoA in the cytosol. acetyl-CoA C-acyltransferase (decanoyl-CoA) (r) (EC 2.3.1.16), encoded by SEEE1575_RS27785 or SEEE1575_RS42825. MetaNetX MNXR346.
- Acetyl-CoA + Dodecanoyl-CoA (n-C12:0CoA) ⇌ 3-Oxotetradecanoyl-CoA + CoA in the cytosol. acetyl-CoA C-acyltransferase (dodecanoyl-CoA) (r) (EC 2.3.1.16), encoded by SEEE1575_RS27785 or SEEE1575_RS42825. MetaNetX MNXR347.
- Acetyl-CoA + Tetradecanoyl-CoA (n-C14:0CoA) ⇌ 3-oxopalmitoyl-CoA(4-) + CoA in the cytosol. acetyl-CoA C-acyltransferase (tetradecanoyl-CoA) (r) (EC 2.3.1.16), encoded by SEEE1575_RS42825 or SEEE1575_RS27785. MetaNetX MNXR348.
- acyl carrier protein + Acetyl-CoA ⇌ Acetyl-ACP + CoA in the cytosol. Acetyl Coenzyme A Acp Transacylase (EC 2.3.1.38), encoded by SEEE1575_RS43435 and SEEE1575_RS43455. MetaNetX MNXR35617.
- gamma-butyrobetainyl-CoA + NAD+ ⇌ crotonobetainyl-CoA + H+ + NADH in the cytosol. Butyrobetainyl-CoA conversion to crotonobetainyl-CoA, no gene assigned.
- L-Carnitine + crotonobetainyl-CoA ⇌ L-Carnitinyl-CoA + crotonobetaine in the cytosol. crotonobetainyl-CoA: carnitine CoA transferase (EC 2.8.3.21), encoded by SEEE1575_RS29350. MetaNetX MNXR94174.
- acyl carrier protein + Malonyl-CoA ⇌ CoA + Malonyl-[acyl-carrier protein] in the cytosol. Malonyl Coenzyme A-Acp Transacylase (EC 2.3.1.85), encoded by SEEE1575_RS43440. MetaNetX MNXR35619.